Leucine, Isoleucine and Valine metabolism;Fatty acids elongation in Plasmodium falciparum 3D7
Subsystem of pfal (Chenmengpin/computational-biology), a genome-scale metabolic model of Plasmodium falciparum 3D7. It holds 3 reactions and 2 genes.

- 2-Methylprop-2-enoyl-CoA + H2O -> (S)-3-Hydroxyisobutyryl-CoA in the cytosol. 3-hydroxyacyl-CoAdehydratase(3-hydroxyisobutyryl-CoA)(mitochondria) (EC 4.2.1.17), encoded by PF3D7_1017200 or PF3D7_1425200.
- 3-Methylbut-2-enoyl-CoA + H2O -> 3-Hydroxyisovaleryl-CoA in the cytosol. 3-hydroxyacyl-CoAdehydratase, encoded by PF3D7_1425200 or PF3D7_1017200.
- trans-2-Methylbut-2-enoyl-CoA + H2O -> (S)-3-Hydroxy-2-methylbutyryl-CoA in the cytosol. 2-Methylprop-2-enoyl-CoA(2-Methylbut-2-enoyl-CoA) (EC 4.2.1.17), encoded by PF3D7_1425200 or PF3D7_1017200.